AGORA2 Salmonella enterica subsp enterica serovar Enteritidis str 53 407: Xenobiotics metabolism
Organism: Salmonella enterica subsp enterica serovar Enteritidis str 53 407
44 reactions and 40 genes.

1. alcophosphamide:NAD+ oxidoreductase
   Aldophosphamide + H+ + NADH ⇌ Alcophosphamide + NAD+  (cytosol)
   Genes: WP_000645184.1 or SEEE3407_RS35210 or WP_000864924.1 or WP_000152558.1 or SEEE3407_RS34210 or SEEE3407_RS29840

2. 2-carboxybenzaldehyde dehydrogenase
   H2O + NAD+ + o-Formylbenzoic acid ⇌ 2 H+ + NADH + Phthalate  (cytosol)
   Genes: SEEE3407_RS38450 or WP_001289141.1 or WP_000799940.1

3. 2-Hydroxy-6-oxo-6-(2-carboxyphenyl)-hexa-2,4-dienoate hydrolase
   2-Hydroxy-6-oxo-6-(2-carboxyphenyl)-hexa-2,4-dienoate + H2O ⇌ H+ + 2-Oxopent-4-enoate + Phthalate  (cytosol)
   Genes: SEEE3407_RS26325

4. 2-Hydroxy-6-oxo-(2-aminophenyl)-hexa-2,4-dienoate benzoylhydrolase
   2-Hydroxy-6-oxo-(2-aminophenyl)-hexa-2,4-dienoate + H2O ⇌ anthranilate + H+ + 2-Oxopent-4-enoate  (cytosol)
   Genes: SEEE3407_RS26325

5. 2-Hydroxy-6-oxo-octa-2,4-dienoate acylhydrolase
   2-Hydroxy-6-oxo-octa-2,4-dienoate + H2O ⇌ H+ + 2-Oxopent-4-enoate + Propionate  (cytosol)
   Genes: SEEE3407_RS26325

6. Cyclohexylamine:oxygen oxidoreductase (deaminating)
   Cyclohexylamine + H2O + O2 → Cyclohexanone + Hydrogen peroxide + Ammonium  (cytosol)
   Genes: WP_000989184.1 or SEEE3407_RS27465

7. cyclohexane-1,2-dione acylhydrolase (decyclizing)
   6-Oxohexanoate + H+ ⇌ Cyclohexan-1,2-dione + H2O  (cytosol)
   Genes: SEEE3407_RS28265

8. Cyanohydrin benzaldehyde-lyase
   Cyanohydrin ⇌ hydrogen cyanide + Ketone  (cytosol)
   Genes: WP_001186140.1

9. cis-2-Chloro-4-carboxymethylenebut-2-en-1,4-olide cis-trans-isomerase
   cis-2-Chlorodienelactone ⇌ trans-2-Chlorodienelactone  (cytosol)
   Genes: SEEE3407_RS28260

10. cis-3-Chloro-2-propene-1-ol:NAD+ oxidoreductase
   cis-3-Chloro-2-propene-1-ol + NAD+ ⇌ cis-3-Chloroallyl aldehyde + H+ + NADH  (cytosol)
   Genes: WP_000645184.1 or SEEE3407_RS34210 or SEEE3407_RS29840 or SEEE3407_RS35210 or WP_000864924.1 or WP_000152558.1

11. Cephalosporin-C acetylhdrolase
   Cephalosporin C + H2O ⇌ Acetate + Deacetylcephalosporin C + H+  (cytosol)
   Genes: WP_000213959.1

12. 2,2-Dialkylglycine carboxylyase(amino-transferring)
   2,2-Dialkylglycine + 2 H+ + Pyruvate ⇌ L-alanine + CO2 + Dialkyl ketone  (cytosol)
   Genes: WP_000780208.1

13. Malonyl-CoA:3,4-dichloroaniline N-malonyltransferase
   3,4-Dichloroaniline + Malonyl-CoA ⇌ N-(3,4-Dichlorophenyl)-malonamate + CoA  (cytosol)
   Genes: WP_000200329.1 or SEEE3407_RS34280

14. Dichloromethane chloride-lyase (chloride-hydrolysing)
   Dichloromethane + H2O ⇌ 2 Hydrochloric Acid + formaldehyde  (cytosol)
   Genes: SEEE3407_RS24725 or SEEE3407_RS45520 or WP_001735510.1

15. formaldehyde:NAD+ oxidoreductase (mycothiol-formylating)
   formaldehyde + Mycothiol + NAD+ ⇌ H+ + NADH + S-Formylmycothiol  (cytosol)
   Genes: WP_001289141.1 or SEEE3407_RS38450 or WP_000799940.1

16. 5,6-dihydro-5-fluorouracil amidohydrolase
   5,6-Dihydro-5-fluorouracil + H2O ⇌ alpha-Fluoro-beta-ureidopropionic acid + H+  (cytosol)
   Genes: SEEE3407_RS42730

17. 5-deoxy-5-fluorocytidine aminohydrolase
   5-Deoxy-5-fluorocytidine + H2O + H+ ⇌ 5-Deoxy-5-fluorouridine + Ammonium  (cytosol)
   Genes: SEEE3407_RS40655

18. N-Formimino-L-aspartate iminohydrolase
   H2O + N-Formimino-L-aspartate ⇌ N-Formyl-L-aspartate + Ammonium  (cytosol)
   Genes: SEEE3407_RS40730

19. ATP:5-fluorodeoxyuridine 5-phosphotransferase
   5-Fluorodeoxyuridine + ATP ⇌ 5-Fluorodeoxyuridine monophosphate + ADP  (cytosol)
   Genes: WP_001173663.1

20. ATP:5-fluorouridine 5-phosphotransferase
   5-Fluorouridine + ATP ⇌ 5-Fluorouridine monophosphate + ADP  (cytosol)
   Genes: SEEE3407_RS44395 or WP_000806786.1

21. 5-fluorouridine monophosphate:diphosphate phospho-alpha-D-ribosyl-transferase
   5-Fluorouracil + H+ + 5-Phospho-alpha-D-ribose 1-diphosphate ⇌ 5-Fluorouridine monophosphate + Diphosphate  (cytosol)
   Genes: SEEE3407_RS33305 or WP_000334205.1

22. ATP:guanidinoethyyl-methyl-phosphate phosphotransferase
   ATP + Guanidinoethyl methyl phosphate ⇌ ADP + H+ + N-Phosphoguanidinoethyl methyl phosphate  (cytosol)
   Genes: SEEE3407_RS42855 or WP_000529555.1

23. Trichloroethanol:NAD+ Oxidoreductase, EC 1.1.1.1
   Chloral Hydrate + H+ + NADH → Trichloroethanol + H2O + NAD+  (cytosol)
   Genes: WP_000645184.1 or SEEE3407_RS34210 or SEEE3407_RS29840 or WP_000152558.1 or WP_000864924.1 or SEEE3407_RS35210

24. 4-Hydroxymethylsalicylaldehyde: NAD+ Oxidoreductase
   2-Hydroxy-4-hydroxymethyl-benzaldehyde + H2O + NAD+ ⇌ 4-Hydroxymethylsalicylate + 2 H+ + NADH  (cytosol)
   Genes: WP_000799940.1 or SEEE3407_RS38450 or WP_001289141.1

25. 1-Hydroxy-2-naphthaldehyde: NAD+ Oxidoreductase
   1-Hydroxy-2-naphthaldehyde + H2O + NAD+ ⇌ 1-Hydroxy-2-naphthoate + 2 H+ + NADH  (cytosol)
   Genes: SEEE3407_RS38450 or WP_001289141.1 or WP_000799940.1

26. 2-hydroxy-6-oxocyclohexane-1-carbonyl-CoA hydrolase (decyclizing)
   6-Oxo-2-hydroxycyclohexane-1-carboxyl-CoA + H2O ⇌ 3-Hydroxypimelyl-CoA + H+  (cytosol)
   Genes: SEEE3407_RS28350 or WP_000425484.1

27. 6-oxocyclohex-1-ene-1-carbonyl-CoA hydrolase (decyclizing)
   6-Ketoxycyclohex-1-ene-1-carboxyl-CoA + 2 H2O ⇌ 3-Hydroxypimelyl-CoA + H+  (cytosol)
   Genes: SEEE3407_RS26325

28. 4-hydroxy-5-phenyltetrahydro-1,3-oxazin-2-one:NAD+ oxidoreductase
   4-Hydroxy-5-phenyltetrahydro-1,3-oxazin-2-one + NAD+ ⇌ 5-Phenyl-1,3-oxazinane-2,4-dione + H+ + NADH  (cytosol)
   Genes: SEEE3407_RS34210 or SEEE3407_RS29840 or WP_000864924.1 or WP_000152558.1 or SEEE3407_RS35210 or WP_000645184.1

29. 3-Isopropylbut-3-enoyl-CoA thioesterase
   3-Isopropylbut-3-enoyl-CoA + H2O ⇌ 3-Isopropylbut-3-enoic acid + CoA + 2 H+  (cytosol)
   Genes: SEEE3407_RS28350 or WP_000425484.1

30. 4-Isopropenyl-2-oxy-cyclohexanecarboxyl-CoA Hydrolase
   4-Isopropenyl-2-ketocyclohexane-1-carboxyl-CoA + H2O ⇌ 3-Isopropenylpimelyl-CoA + H+  (cytosol)
   Genes: SEEE3407_RS26325

31. 2-Ketocyclohexane-1-carboxyl-CoA Hydrolase
   2-Oxocyclohexane-1-carbonyl-CoA + H2O ⇌ 2 H+ + Pimeloyl-CoA  (cytosol)
   Genes: WP_000425484.1 or SEEE3407_RS28350

32. ATP:5-methyldeoxycytidine-5-phosphate phosphotransferase
   ATP + Deoxy-5-methylcytidylate ⇌ 5-Methyldeoxycytidine diphosphate + ADP  (cytosol)
   Genes: WP_000224567.1

33. 3-Methylsalicylaldehyde: NAD+ Oxidoreductase
   H2O + 2-Hydroxy-3-methylbenzaldehyde + NAD+ ⇌ 3-Methylsalicylate + 2 H+ + NADH  (cytosol)
   Genes: WP_001289141.1 or SEEE3407_RS38450 or WP_000799940.1

34. 1-Naphthaldehyde: NAD+ Oxidoreductase
   1-Naphthaldehyde + H2O + NAD+ ⇌ alpha-Naphthoic acid + 2 H+ + NADH  (cytosol)
   Genes: WP_001289141.1 or SEEE3407_RS38450 or WP_000799940.1

35. 2-Naphthaldehyde: NAD+ Oxidoreductase
   2-Naphthaldehyde + H2O + NAD+ ⇌ beta-Naphthoic acid + 2 H+ + NADH  (cytosol)
   Genes: WP_000799940.1 or WP_001289141.1 or SEEE3407_RS38450

36. 6-Oxo-2-hydroxy-7-(4-chlorophenyl)-3,8,8-trichloroocta-2E,4E,7E-trienoate hydrolase
   6-Oxo-2-hydroxy-7-(4-chlorophenyl)-3,8,8-trichloroocta-2E,4E,7E- trienoate + H2O ⇌ 2-(4-Chlorophenyl)-3,3-dichloropropenoate + H+ + 2-Hydroxy-3-chloropenta-2,4-dienoate  (cytosol)
   Genes: SEEE3407_RS26325

37. Penicillin hydrolase
   H2O + Penicillin ⇌ H+ + Penicilloic acid  (cytosol)
   Genes: SEEE3407_RS42730

38. Penicillin G Hydrolase
   H2O + Penicillin G → Benzylpenicilloic acid + H+  (cytosol)
   Genes: SEEE3407_RS42730

39. Paraoxon Hydrolase
   H2O + Paraoxon ⇌ 4-nitrophenolate + Diethylphosphoric acid + H+  (cytosol)
   Genes: SEEE3407_RS41185 or WP_001675137.1

40. Parathion Hydrolase
   H2O + Parathion ⇌ 4-nitrophenolate + Diethylthiophosphoric acid + H+  (cytosol)
   Genes: SEEE3407_RS41185 or WP_001675137.1

41. 2-phenyl-1,3-propanediol monocarbamate:NAD+ oxidoreductase
   2-Phenyl-1,3-propanediol monocarbamate + NAD+ ⇌ 3-Carbamoyl-2-phenylpropionaldehyde + H+ + NADH  (cytosol)
   Genes: WP_000864924.1 or WP_000152558.1 or SEEE3407_RS35210 or SEEE3407_RS29840 or SEEE3407_RS34210 or WP_000645184.1

42. trans-3-Chloro-2-propene-1-ol:NAD+ oxidoreductase
   NAD+ + trans-3-Chloro-2-propene-1-ol ⇌ H+ + NADH + trans-3-Chloroallyl aldehyde  (cytosol)
   Genes: WP_000645184.1 or SEEE3407_RS35210 or WP_000864924.1 or WP_000152558.1 or SEEE3407_RS34210 or SEEE3407_RS29840

43. 6-thioinosine 5-monophosphate:NAD+ oxidoreductase
   6-Thioinosine 5-monophosphate + H2O + NAD+ ⇌ 6-Thioxanthine 5-monophosphate + H+ + NADH  (cytosol)
   Genes: WP_000944174.1

44. ATP:viomycin O-phosphotransferase
   ATP + Viomycin ⇌ ADP + H+ + O-Phosphoviomycin  (cytosol)
   Genes: SEEE3407_RS28740 or WP_000002900.1